1341656.4 (emmamglass/PATHGENN): Terpenoid backbone biosynthesis
Organism: Francisella tularensis subsp. tularensis str. SCHU S4 substr. NR-28534
10 reactions and 9 genes.
The model file names no subsystems; reactions are grouped by the subsystem or pathway that their identifiers have in BiGG, VMH, KEGG or MetaCyc, so a group may be only a fragment of its pathway.
The model names genes by KEGG entries, such as ftu:FTT_0271. These are probably homologs, not this organism's own genes.

1. Cdp-Me Kinase, EC 2.7.1.148
   4--cytidine5-diphospho-2-C-methyl-D-erythritol + ATP ⇌ 2-phospho-4--cytidine5-diphospho-2-C-methyl-D-erythritol + ADP + H+  (cytosol)
   Genes: ftu:FTT_0271

2. 2-C-methyl-D-erythritol 2,4-cyclodiphosphate synthase, EC 4.6.1.12
   2-C-methyl-D-erythritol2-4-cyclodiphosphate + CMP → 2-phospho-4--cytidine5-diphospho-2-C-methyl-D-erythritol  (cytosol)
   Genes: ftu:FTT_1128

3. 1-Deoxy-D-xylulose-5-phosphate isomeroreductase, EC 1.1.1.267
   2-C-methyl-D-erythritol4-phosphate + NADP ⇌ NADPH + H+ + 1-deoxy-D-xylulose5-phosphate  (cytosol)
   Genes: ftu:FTT_1574c

4. (E)-4-hydroxy-3-methylbut-2-en-1-yl-diphosphate:oxidized ferredoxin, EC 1.17.7.1
   2 H+ + 2-C-methyl-D-erythritol2-4-cyclodiphosphate + 2 Reducedferredoxin ⇌ 1-Hydroxy-2-methyl-2-butenyl 4-diphosphate + H2O + 2 Oxidizedferredoxin  (cytosol)
   Genes: ftq:RO31_0695

5. (E)-4-hydroxy-3-methylbut-2-en-1-yl diphosphate reductase, EC 1.17.1.2
   NADH + H+ + 1-Hydroxy-2-methyl-2-butenyl 4-diphosphate → H2O + NAD + DMAPP  (cytosol)
   Genes: ftu:FTT_0833 or sth:STH1670

6. (2E,6E)-farnesyl diphosphate synthetase, EC 2.5.1.1
   DMAPP + Isopentenyldiphosphate → PPi + H+ + Geranyldiphosphate  (cytosol)
   Genes: ftu:FTT_1562

7. (2E,6E)-farnesyl diphosphate synthase, EC 2.5.1.10
   Isopentenyldiphosphate + Geranyldiphosphate → PPi + H+ + Farnesyldiphosphate  (cytosol)
   Genes: ftu:FTT_1562

8. (2E,6E)-Farnesyl-Diphosphate:Isopentenyl-Diphosphate Farnesyltranstransferase (Adding 5 Isopentenyl Units), EC 2.5.1.90
   5 Isopentenyldiphosphate + Farnesyldiphosphate → Farnesylfarnesylgeraniol + 5 PPi + 5 H+  (cytosol)
   Genes: ftu:FTT_1044c

9. (E)-4-hydroxy-3-methylbut-2-en-1-yl diphosphate reductase, EC 1.17.1.2
   NADPH + H+ + 1-Hydroxy-2-methyl-2-butenyl 4-diphosphate → H2O + NADP + Isopentenyldiphosphate  (cytosol)
   Genes: ftu:FTT_0833 or sth:STH1670

10. Di-Trans,Poly-Cis-Decaprenyl-Diphosphate:Isopentenyl-Diphosphate, EC 2.5.1.31
   trans,trans,cis-Geranylgeranyl diphosphate + 7 Isopentenyldiphosphate → 7 PPi + 7 H+ + Bactoprenyl diphosphate  (cytosol)
   Genes: ftw:FTW_1765